SRR9205638.asm1 (Gibbons-Lab/2021_microbiome_course_data): Cofactor and Prosthetic Group Metabolism
Organism: an organism or community that the file does not name
15 reactions and 19 genes.
The model file names no subsystems; reactions are grouped by the subsystem or pathway that their identifiers have in BiGG, VMH, KEGG or MetaCyc, so a group may be only a fragment of its pathway.

reaction | equation | compartment | EC | gene rule | PMID
GTP cyclohydrolase II | GTP + 3 H2O -> 2 5 Diamino 6 hydroxy 4 5 phosphoribosylamino pyrimidine + Formate + 2 H+ + Diphosphate | cytosol | - | k141_53_144 | -
ATP:GTP 3'-diphosphotransferase | ATP + GTP -> AMP + Guanosine 3'-diphosphate 5'-triphosphate + H+ | cytosol | 2.7.6.5 | k141_53_195 | -
Nicotinamide ribonucleotide phosphohydrolase | H2O + NMN -> Phosphate + N Ribosylnicotinamide | cytosol | - | k141_61_199 | -
Purine-nucleoside phosphorylase | Phosphate + N Ribosylnicotinamide <-> Nicotinamide + Alpha-D-Ribose 1-phosphate + H+ | cytosol | - | k141_53_23 | -
Nucleotide phosphatase | Nicotinate D-ribonucleoside + Phosphate <-> Nicotinate + Alpha-D-Ribose 1-phosphate + H+ | cytosol | - | k141_53_23 | -
Pantothenate synthase | Beta-Alanine + ATP + (R)-Pantoate -> AMP + (R)-Pantothenate + Diphosphate + H+ | cytosol | - | k141_17_13 | -
Phosphopantothenate-cysteine ligase | D-4'-Phosphopantothenate + CTP + L-Cysteine -> N-((R)-4-Phosphopantothenoyl)-L-cysteine + CMP + Diphosphate + H+ | cytosol | - | k141_61_248 | -
Riboflavin synthase | 4-(1-D-Ribitylamino)-5-aminouracil + 3,4-dihydroxy-2-butanone 4-phosphate -> 6,7-Dimethyl-8-(1-D-ribityl)lumazine + 2 H2O + Phosphate | cytosol | - | k141_61_161 | -
Staphyloferrin A Mediated Iron Acquisition | Fe2+ + Staphyloferrin A <-> Iron bound extracellular staphyloferrin A | extracellular space | - | k141_61_209 | -
Staphyloferrin B Mediated Iron Acquisition | Fe2+ + Staphyloferrin B <-> Iron bound extracellular staphyloferrin B | extracellular space | - | k141_61_209 | -
Superoxide dismutase | 2 Superoxide anion + 2 H+ -> Hydrogen peroxide + O2 | cytosol | - | k141_61_291 | -
Hydrogen peroxide reductase (thioredoxin) | Hydrogen peroxide + Reduced thioredoxin -> 2 H2O + Oxidized thioredoxin | cytosol | 1.11.1.15, 1.11.1.16 | k141_34_121 or k141_53_152 or k141_53_36 or (k141_34_121 and k141_53_36) or (k141_34_121 and k141_58_113) or (k141_53_152 and k141_53_36) or (k141_53_192 and k141_53_36) or (k141_34_120 and k141_34_121 and k141_53_36) | -
Glycine-cleavage complex | GcvH N6-(lipoyl)lysine + Glycine + H+ -> CO2 + S-Aminomethyldihydrolipoylprotein (gcvH) | cytosol | - | k141_61_197 and k141_61_258 | -
Glycine cleavage complex | S-Aminomethyldihydrolipoylprotein (gcvH) + 5,6,7,8-Tetrahydrofolate -> Dihydrolipolprotein (gcvH) + 5,10-Methylenetetrahydrofolate + Ammonium | cytosol | - | k141_2_175 and k141_61_258 | -
Glycine-cleavage complex | Dihydrolipolprotein (gcvH) + NAD+ <-> GcvH N6-(lipoyl)lysine + H+ + NADH | cytosol | - | k141_53_171 and k141_61_258 | -